One subsystem of SRR9205580.asm1 (Gibbons-Lab/2021_microbiome_course_data), a genome-scale metabolic model of an organism or community that the file does not name: 8 reactions and 5 genes.
The model file names no subsystems; reactions are grouped by the subsystem or pathway that their identifiers have in BiGG, VMH, KEGG or MetaCyc, so a group may be only a fragment of its pathway.

reaction | equation | compartment | EC | gene rule | PMID
Cadaverine aminotranferase | 1,5-Diaminopentane + 2-Oxoglutarate → L-Glutamate + H2O + H+ + Piperideine | cytosol | - | - | -
5-aminopentanoate:2-oxoglutarate aminotransferase | 5-Aminopentanoate + 2-Oxoglutarate ⇌ L-Glutamate + 5-Oxopentanoate | cytosol | 2.6.1.48 | k141_28_100 | -
Glutarate-semialdehyde:NAD+ oxidoreductase | H2O + NAD+ + 5-Oxopentanoate ⇌ Glutarate + 2 H+ + NADH | cytosol | 1.2.1.20 | - | -
Glutaryl-CoA synthetase | ATP + CoA + Glutarate → ADP + Glutaryl-CoA mitochondria + Phosphate | cytosol | 6.2.1.6 | k141_34_13 | -
Glutaryl CoAdihydrolipoamide S succinyltransferase | S-Glutaryldihydrolipoamide + CoA ⇌ Dihydrolipoamide + Glutaryl-CoA mitochondria | cytosol | 2.3.1.61 | k141_34_32 or k141_34_33 | -
Piperideine dehydrogenase | 2 H2O + NAD+ + Piperideine → 5-Aminopentanoate + H+ + NADH | cytosol | 1.5.1 | - | -
Lysine racemase | L-Lysine ⇌ D-Lysine | cytosol | 5.1.1.5, 5.1.1.9 | k141_46_149 | -
2 Oxoadipatelipoamde 2 oxidoreductase decarboxylating and acceptor succinylating | 2 Oxoadipate + H+ + Lipoamide → S-Glutaryldihydrolipoamide + CO2 | cytosol | 1.2.4.2 | k141_34_33 | -

Subsystem: Lysine metabolism